halo_metacyc_kegg (Halo-GEM): pyruvate fermentation to isobutanol (engineered)
Organism: an organism that the file does not name
3 reactions and 6 genes.

1. acetolactate synthase;(S)-2-acetolactate synthase;pyruvate:pyruvate acetaldehydetransferase (decarboxylating);alpha-acetolactate synthase (ACETOLACTSYN-RXN), EC 2.2.1.6
   H+ + 2 pyruvate → (S)-2-acetolactate + CO2  (system)
   Genes: TD01GL003202 or TD01GL003203 or TD01GL003289

2. (R)-2,3-dihydroxy-3-methylbutanoate isomeroreductase;(2R)-2,3-dihydroxy-3-methylbutanoate:NADP+ oxidoreductase (isomerizing) (ACETOLACTREDUCTOISOM-RXN), EC 1.1.1.86
   (S)-2-acetolactate + NADPH + H+ → (2R)-2,3-dihydroxy-3-methylbutanoate + NADP+  (system)
   Genes: TD01GL003199

3. (R)-2,3-dihydroxy-3-methylbutanoate dehydratase;2,3-dihydroxy-isovalerate dehydratase (DIHYDROXYISOVALDEHYDRAT-RXN), EC 4.2.1.9
   (2R)-2,3-dihydroxy-3-methylbutanoate → 3-methyl-2-oxobutanoate + H2O  (system)
   Genes: TD01GL002565 or TD01GL002693